Cell wall biosynthesis in Morganella morganii
Subsystem of Morganella_morganii_subsp_morganii_KT (TobyL98/RP2_gutFBA), a genome-scale metabolic model of Morganella morganii. It holds 35 reactions and 26 genes.

reaction | equation | compartment | EC | gene rule | PMID
R07384 | 2 proton + CMP + Plasmenylethanolamine <=> CDP-ethanolamine(1-) + 1-Alkenyl-2-acylglycerol | cytosol | - | g.24411.CDS.3463 | -
Ethanolamine ammonia-lyase | Ethanolamine => Ammonium + acetaldehyde | cytosol | 4.3.1.7 | g.24411.CDS.1548 or g.24411.CDS.1998 or (g.24411.CDS.2711 or g.24411.CDS.301) | -
Ethanolamine phosphorylase | hydrogenphosphate + Ethanolamine => Hydrogen peroxide + (2-Aminoethyl)phosphonate | cytosol | - | g.24411.CDS.1220 | -
glucosamine-1-phosphate N-acetyltransferase | Acetyl-CoA + D-Glucosamine 1-phosphate => proton + Coenzyme A + N-Acetyl-D-glucosamine 1-phosphate | cytosol | 2.3.1.157, 2.3.1.4 | 1124991.3.peg.1745 | -
glutamine synthetase (uaaAgld) | Ammonium + ATP + Undecaprenyl-diphospho-N-acetylmuramoyl-(N-acetylglucosamine)-L-alanyl-D-glutamyl-L-lysyl-D-alanyl-D-alanine => proton + hydrogenphosphate + ADP + Undecaprenyl-diphospho-N-acetylmuramoyl-(N-acetylglucosamine)-L-alanyl-D-glutaminyl-L-lysyl-D-alanyl-D-alanine | cytosol | 6.3.1.2 | g.24411.CDS.1144 | -
Hexadecanoyl(palmitoyl)-glycerol-3-phosphate O-acyltransferase | fa6coa,Iso-C16:0 CoA Isohexadecanoyl-CoA + Glycerol 3-phosphate <=> Coenzyme A + 1-hexadecanoyl-sn-glycerol 3-phosphate | cytosol | - | g.24411.CDS.3715 or (g.24411.CDS.1199 and g.24411.CDS.2118) | -
phosphoglucosamine mutase | D-Glucosamine 1-phosphate <=> D-Glucosamine 6-phosphate | cytosol | 5.4.2.10 | 1124991.3.peg.97 | -
Stearoyl-glycerol-3-phosphate O-acyltransferase | Stearoyl-CoA (n-C18:0CoA) + Glycerol 3-phosphate => Coenzyme A + 1-octadecanoyl-sn-glycerol 3-phosphate | cytosol | - | g.24411.CDS.3715 or (g.24411.CDS.1199 and g.24411.CDS.2118) | -
Tetradecanoyl-CoA(myristoyl)-glycerol-3-phosphate O-acyltransferase | Tetradecanoyl-CoA (n-C14:0CoA) + Glycerol 3-phosphate <=> Coenzyme A + 1-tetradecanoyl-sn-glycerol 3-phosphate | cytosol | - | g.24411.CDS.3715 or (g.24411.CDS.1199 and g.24411.CDS.2118) | -
dTDP-4-amino-4,6-dideoxy-D-glucose acetyltransferase | Acetyl-CoA + dTDP-4-amino-4,6-dideoxy-D-galactose => proton + Coenzyme A + dTDP-4-acetamido-4,6-dideoxy-D-galactose | cytosol | 2.3.1.210 | g.24411.CDS.26 | -
myristoyl-lipoteichoic acid synthesis (n=24), linked, N-acetylglucosamine substituted | 24 UDP-N-acetyl-alpha-D-glucosamine(2-) + Myristoyllipoteichoic acid (n=24), linked, unsubstituted <=> 24 proton + 24 UDP + Myristoyllipoteichoic acid (n=24), linked, N-acetyl-D-glucosamine | cytosol | - | g.24411.CDS.723 | -
palmitoyl-lipoteichoic acid synthesis (n=24), linked, N-acetylglucosamine substituted | 24 UDP-N-acetyl-alpha-D-glucosamine(2-) + Palmitoyllipoteichoic acid (n=24), linked, unsubstituted <=> 24 proton + 24 UDP + Palmitoyllipoteichoic acid (n=24), linked, N-acetyl-D-glucosamine | cytosol | - | g.24411.CDS.723 | -
stearoyl-lipoteichoic acid synthesis (n=24), linked, N-acetylglucosamine substituted | 24 UDP-N-acetyl-alpha-D-glucosamine(2-) + Stearoyllipoteichoic acid (n=24), linked, unsubstituted <=> 24 proton + 24 UDP + Stearoyllipoteichoic acid (n=24), linked, N-acetyl-D-glucosamine | cytosol | - | g.24411.CDS.723 | -
anteisopentadecanoyl-lipoteichoic acid synthesis (n=24), linked, N-acetylglucosamine substituted | 24 UDP-N-acetyl-alpha-D-glucosamine(2-) + Anteisopentadecanoyllipoteichoic acid (n=24), linked, unsubstituted <=> 24 proton + 24 UDP + Anteisopentadecanoyllipoteichoic acid (n=24), linked, N-acetyl-D-glucosamine | cytosol | - | g.24411.CDS.723 | -
anteisoheptadecanoyl-lipoteichoic acid synthesis (n=24), linked, N-acetylglucosamine substituted | 24 UDP-N-acetyl-alpha-D-glucosamine(2-) + Anteisoheptadecanoyllipoteichoic acid (n=24), linked, unsubstituted <=> 24 proton + 24 UDP + Anteisoheptadecanoyllipoteichoic acid (n=24), linked, N-acetyl-D-glucosamine | cytosol | - | g.24411.CDS.723 | -
isotetradecanoyl-lipoteichoic acid synthesis (n=24), linked, N-acetylglucosamine substituted | 24 UDP-N-acetyl-alpha-D-glucosamine(2-) + Isotetradecanoyllipoteichoic acid (n=24), linked, unsubstituted <=> 24 proton + 24 UDP + Isotetradecanoyllipoteichoic acid (n=24), linked, N-acetyl-D-glucosamine | cytosol | - | g.24411.CDS.723 | -
isopentadecanoyl-lipoteichoic acid synthesis (n=24), linked, N-acetylglucosamine substituted | 24 UDP-N-acetyl-alpha-D-glucosamine(2-) + Isopentadecanoyllipoteichoic acid (n=24), linked, unsubstituted <=> 24 proton + 24 UDP + Isopentadecanoyllipoteichoic acid (n=24), linked, N-acetyl-D-glucosamine | cytosol | - | g.24411.CDS.723 | -
isohexadecanoyl-lipoteichoic acid synthesis (n=24), linked, N-acetylglucosamine substituted | 24 UDP-N-acetyl-alpha-D-glucosamine(2-) + Isohexadecanoyllipoteichoic acid (n=24), linked, unsubstituted <=> 24 proton + 24 UDP + Isohexadecanoyllipoteichoic acid (n=24), linked, N-acetyl-D-glucosamine | cytosol | - | g.24411.CDS.723 | -
isoheptadecanoyl-lipoteichoic acid synthesis (n=24), linked, N-acetylglucosamine substituted | 24 UDP-N-acetyl-alpha-D-glucosamine(2-) + Isoheptadecanoyllipoteichoic acid (n=24), linked, unsubstituted <=> 24 proton + 24 UDP + Isoheptadecanoyllipoteichoic acid (n=24), linked, N-acetyl-D-glucosamine | cytosol | - | g.24411.CDS.723 | -
UDP-N-acetylenolpyruvoylglucosamine reductase | proton + Nicotinamide adenine dinucleotide phosphate - reduced + UDP-N-acetyl-3-O-(1-carboxyvinyl)-D-glucosamine => Nicotinamide adenine dinucleotide phosphate + UDP-N-acetylmuramate | cytosol | 1.3.1.98 | g.24411.CDS.3107 | -
UDP-N-acetylmuramoyl-L-alanine synthetase | ATP + L-alanine + UDP-N-acetylmuramate => proton + hydrogenphosphate + ADP + UDP-N-acetylmuramoyl-L-alanine | cytosol | 6.3.2.8 | g.24411.CDS.3103 | -
UDP-N-acetylmuramoyl-L-alanyl-D-glutamate synthetase | ATP + D-Glutamate + UDP-N-acetylmuramoyl-L-alanine => proton + hydrogenphosphate + ADP + UDP-N-acetylmuramoyl-L-alanyl-D-glutamate | cytosol | 6.3.2.9 | g.24411.CDS.3210 | -
UDP-N-acetylmuramoyl-L-alanyl-D-glutamyl-meso-2,6-diaminopimelate synthetase | meso-2,6-Diaminoheptanedioate + ATP + UDP-N-acetylmuramoyl-L-alanyl-D-glutamate => proton + hydrogenphosphate + ADP + UDP-N-acetylmuramoyl-L-alanyl-D-gamma-glutamyl-meso-2,6-diaminopimelate | cytosol | 6.3.2.13 | g.24411.CDS.3088 | -
UDP-N-acetylmuramoyl-L-alanyl-D-glutamyl-meso-2,6-diaminopimeloyl-D-alanyl-D-alanine synthetase | ATP + D-Alanyl-D-alanine + UDP-N-acetylmuramoyl-L-alanyl-D-gamma-glutamyl-meso-2,6-diaminopimelate => proton + hydrogenphosphate + ADP + UDP-N-acetylmuramoyl-L-alanyl-D-glutamyl-meso-2,6-diaminopimeloyl-D-alanyl-D-alanine | cytosol | 6.3.2.10 | g.24411.CDS.3363 | -
phospho-N-acetylmuramoyl-pentapeptide-transferase (meso-2,6-diaminopimelate) | Undecaprenyl phosphate + UDP-N-acetylmuramoyl-L-alanyl-D-glutamyl-meso-2,6-diaminopimeloyl-D-alanyl-D-alanine => UMP + Undecaprenyl-diphospho-N-acetylmuramoyl-L-alanyl-D-glutamyl-meso-2,6-diaminopimeloyl-D-alanyl-D-alanine | cytosol | 2.7.8.13 | g.24411.CDS.3463 | -
UDP-N-acetylglucosamine-N-acetylmuramyl-(pentapeptide)pyrophosphoryl-undecaprenol N-acetylglucosamine transferase | UDP-N-acetyl-alpha-D-glucosamine(2-) + Undecaprenyl-diphospho-N-acetylmuramoyl-L-alanyl-D-glutamyl-meso-2,6-diaminopimeloyl-D-alanyl-D-alanine => proton + UDP + Undecaprenyl-diphospho-N-acetylmuramoyl-(N-acetylglucosamine)-L-ala-D-glu-meso-2,6-diaminopimeloyl-D-ala-D-ala | cytosol | 2.4.1.227 | g.24411.CDS.3163 | -
glutamine synthetase (uaagmda) | Ammonium + ATP + Undecaprenyl-diphospho-N-acetylmuramoyl-(N-acetylglucosamine)-L-ala-D-glu-meso-2,6-diaminopimeloyl-D-ala-D-ala => proton + hydrogenphosphate + ADP + Undecaprenyl-diphospho-N-acetylmuramoyl-(N-acetylglucosamine)-L-alanyl-D-glutaminyl-meso-2,6-diaminopimeloyl-D-alanyl-D-alanine | cytosol | 6.3.1.2 | g.24411.CDS.1144 | -
Peptidoglycan subunit synthesis | proton + Undecaprenyl-diphospho-N-acetylmuramoyl-(N-acetylglucosamine)-L-ala-D-glu-meso-2,6-diaminopimeloyl-D-ala-D-ala + Peptidoglycan polymer (n-1 subunits) => carbon dioxide + Undecaprenyl diphosphate + Peptidoglycan polymer (n subunits) | cytosol | - | g.24411.CDS.1497 or g.24411.CDS.3614 or g.24411.CDS.1687 | -
undecaprenyl-diphosphatase | Water + Undecaprenyl diphosphate => proton + hydrogenphosphate + Undecaprenyl phosphate | cytosol | - | g.24411.CDS.1470 | -
UDP-N-acetylglucosamine:undecaprenylphosphate N-acetylglucosamine -1-phosphate transferase | UDP-N-acetyl-alpha-D-glucosamine(2-) + Undecaprenyl phosphate => UMP + Undecaprenyl diphospho N-acetyl-glucosamine | cytosol | - | g.24411.CDS.723 | -
phospho-N-acetylmuramoyl-pentapeptide-transferase (gamma-glutamate) | Undecaprenyl phosphate + UDP-N-acetylmuramoyl-L-alanyl-gamma-D-glutamyl-L-lysyl-D-alanyl-D-alanine => UMP + Undecaprenyl-diphospho-N-acetylmuramoyl-L-alanyl-gamma-D-glutamyl-L-lysyl-D-alanyl-D-alanine | cytosol | 2.7.8.13 | g.24411.CDS.3463 | -
UDP-N-acetylglucosamine-N-acetylmuramyl-(pentapeptide)pyrophosphoryl-undecaprenol N-acetylglucosamine transferase | UDP-N-acetyl-alpha-D-glucosamine(2-) + Undecaprenyl-diphospho-N-acetylmuramoyl-L-alanyl-gamma-D-glutamyl-L-lysyl-D-alanyl-D-alanine => proton + UDP + Undecaprenyl-diphospho-N-acetylmuramoyl-(N-acetylglucosamine)-L-alanyl-gamma-D-glutamyl-L-lysyl-D-alanyl-D-alanine | cytosol | 2.4.1.227 | g.24411.CDS.3163 | -
glutamine synthetase (uaaGgla) | Ammonium + ATP + Undecaprenyl-diphospho-N-acetylmuramoyl-(N-acetylglucosamine)-L-alanyl-gamma-D-glutamyl-L-lysyl-D-alanyl-D-alanine => proton + hydrogenphosphate + ADP + Undecaprenyl-diphospho-N-acetylmuramoyl-(N-acetylglucosamine)-L-alanyl-D-isoglutaminyl-L-lysyl-D-alanyl-D-alanine | cytosol | 6.3.1.2, 6.3.5.- | g.24411.CDS.1144 | -
Undecaprenyl diphosphate synthase | 8 Isopentenyl diphosphate + Farnesyl diphosphate => 8 Diphosphate + Undecaprenyl diphosphate | cytosol | 2.5.1, 2.5.1.31, 2.5.1. | g.24411.CDS.2163 | -
URFGTT | 2-Octaprenyl-6-methoxy-1,4-benzoquinone + S-Adenosyl-L-methionine => proton + 2-Octaprenyl-3-methyl-6-methoxy-1,4-benzoquinone + S-Adenosyl-L-homocysteine | cytosol | 2.1.1.163, 2.1.1.201 | g.24411.CDS.3002 | -